Pathway: Nitrogen cycle - Chitinophaga horti
KEGG pathway chor01310
Organism: Chitinophaga horti (Prokaryotes > Bacteria > Bacteroidota > Chitinophaga)
Derived from the reference map by orthology, which does not show that the pathway is active here.
Only part of this genome's gene assignments is listed here.
Class: Pathway map

[Reactions]
- Nitrite => Ammonia. Ammonia + 3 NAD+ + 2 H2O <=> Nitrite + 3 NADH + 3 H+ (R00787, EC 1.7.1.15). Catalysed by nitrite reductase (NADH) large subunit: nirB (MKQ68_25170); nitrite reductase (NADH) small subunit: nirD (MKQ68_25175).
